Vitamins and Cofactor Biosynthesis in an organism or community that the file does not name
Subsystem of SRR9206270.asm1 (Gibbons-Lab/2021_microbiome_course_data), a genome-scale metabolic model of an organism or community that the file does not name. It holds 5 reactions and 3 genes.
The model file names no subsystems; reactions are grouped by the subsystem or pathway that their identifiers have in BiGG, VMH, KEGG or MetaCyc, so a group may be only a fragment of its pathway.

1. Hydroxymethylpyrimidine kinase (CTP) (HMPK2)
   4-Amino-5-hydroxymethyl-2-methylpyrimidine + CTP -> 4-Amino-2-methyl-5-phosphomethylpyrimidine + CDP + H+  (cytosol)
   Genes: k141_66_107

2. Hydroxymethylpyrimidine kinase (UTP) (HMPK3)
   4-Amino-5-hydroxymethyl-2-methylpyrimidine + UTP -> 4-Amino-2-methyl-5-phosphomethylpyrimidine + H+ + UDP  (cytosol)
   Genes: k141_66_107

3. Hydroxymethylpyrimidine kinase (GTP) (HMPK4)
   4-Amino-5-hydroxymethyl-2-methylpyrimidine + GTP -> 4-Amino-2-methyl-5-phosphomethylpyrimidine + GDP + H+  (cytosol)
   Genes: k141_66_107

4. 5,10-methylenetetrahydrofolate reductase (FADH2) (MTHFR), EC 1.7.99.5
   Flavin adenine dinucleotide reduced + H+ + 5,10-Methylenetetrahydrofolate -> 5-Methyltetrahydrofolate + Flavin adenine dinucleotide oxidized  (cytosol)
   Genes: k141_87_85

5. Phosphopantothenate-cysteine ligase (PPNCL), EC 6.3.2.5
   D-4'-Phosphopantothenate + CTP + L-Cysteine -> N-((R)-4-Phosphopantothenoyl)-L-cysteine + CDP + H+ + Phosphate  (cytosol)
   Genes: k141_32_149

Genes: k141_66_107, k141_87_85, k141_32_149